One subsystem of AAA027M14 (celawson87/reverseEcology), a genome-scale metabolic model of an organism or community that the file does not name: 6 reactions and 6 genes.
The model file names no subsystems; reactions are grouped by the subsystem or pathway that their identifiers have in BiGG, VMH, KEGG or MetaCyc, so a group may be only a fragment of its pathway.

1. Chorismate hydroxymutase, EC 5.4.4.2, 5.4.99.6
   Chorismate <=> Isochorismate  (cytosol)
   Genes: AAA027M14_CDS_127

2. 2-succinyl-5-enolpyruvyl-6-hydroxy-3-cyclohexene-1-carboxylate, EC 2.2.1.9
   2-Oxoglutarate + H+ + Isochorismate => CO2 + 2-Succinyl-5-enolpyruvyl-6-hydroxy-3-cyclohexene-1-carboxylate  (cytosol)
   Genes: AAA027M14_CDS_126

3. L-Tyrosine:2-oxoglutarate aminotransferase, EC 2.6.1.1, 2.6.1.5, 2.6.1.57
   2-Oxoglutarate + L-Tyrosine <=> L-Glutamate + p-hydroxyphenylpyruvate  (cytosol)
   Genes: AAA027M14_CDS_461 and unknown gene

4. O-succinylbenzoate-CoA synthase, EC 4.2.1.113
   SHCHC => H2O + Succinylbenzoate  (cytosol)
   Genes: AAA027M14_CDS_125

5. O-Succinylbenzoate:CoA ligase (AMP-forming), EC 6.2.1.26
   ATP + CoA + H+ + Succinylbenzoate => PPi + AMP + Succinylbenzoyl-CoA  (cytosol)
   Genes: AAA027M14_CDS_123

6. rxn05024, EC 4.1.3.36
   H+ + Succinylbenzoyl-CoA => H2O + 1,4-Dihydroxy-2-naphthoyl-CoA  (cytosol)
   Genes: AAA027M14_CDS_124

Subsystem: Ubiquinone and other terpenoid-quinone biosynthesis